Base excision repair - Mycobacterium tuberculosis variant bovis BCG Mexico
KEGG pathway mbm03410
Organism: Mycobacterium tuberculosis variant bovis BCG Mexico (Prokaryotes > Bacteria > Actinomycetota > Mycobacterium)
The steps and any description are KEGG's general ones. This genome's genes are matched to them by orthology.
Class: Genetic Information Processing > Replication and repair

Base excision repair (BER) is the predominant DNA damage repair pathway for the processing of small base lesions, derived from oxidation and alkylation damages. BER is normally defined as DNA repair initiated by lesion-specific DNA glycosylases and completed by either of the two sub-pathways: short-patch BER where only one nucleotide is replaced and long-patch BER where 2-13 nucleotides are replaced. Each sub-pathway of BER relies on the formation of protein complexes that assemble at the site of the DNA lesion and facilitate repair in a coordinated fashion. This process of complex formation appears to provide an increase in specificity and efficiency to the BER pathway, thereby facilitating the maintenance of genome integrity by preventing the accumulation of highly toxic repair intermediates.

Genes:
- nth (BCGMEX_3732c): Putative endonuclease III [K10773; EC 3.2.2.-, 4.2.99.18]
- ung (BCGMEX_2993c): Uracil-DNA glycosylase [K03648; EC 3.2.2.27]
- mutY (BCGMEX_3652): Putative adenine glycosylase [K03575; EC 3.2.2.31]
- BCGMEX_1698: 3-methyladenine DNA glycosylase [K03652; EC 3.2.2.21]
- BCGMEX_0969: Formamidopyrimidine-DNA glycosylase [K10563; EC 3.2.2.23, 4.2.99.18]
- fpg (BCGMEX_2941c): Formamidopyrimidine-DNA glycosylase [K10563; EC 3.2.2.23, 4.2.99.18]
- BCGMEX_2474c: DNA glycosylase [K05522; EC 3.2.2.-, 4.2.99.18]
- nei_1 (BCGMEX_3324): DNA glycosylase [K05522; EC 3.2.2.-, 4.2.99.18]
- nei_2 (BCGMEX_3359): DNA glycosylase [K05522; EC 3.2.2.-, 4.2.99.18]
- alkA (BCGMEX_1350c): Putative ada regulatory protein [K13529; EC 3.2.2.21]
- tagA (BCGMEX_1242): Putative DNA-3-methyladenine glycosylase I [K01246; EC 3.2.2.20]
- BCGMEX_1289: Hypothetical protein [K21929; EC 3.2.2.27]
- xthA (BCGMEX_0437c): Exodeoxyribonuclease III protein [K01142; EC 3.1.11.2]
- end (BCGMEX_0690): Endonuclease IV [K01151; EC 3.1.21.2]
- polA (BCGMEX_1639): DNA polymerase I [K02335; EC 2.7.7.7]
- ligA (BCGMEX_3032c): DNA ligase [K01972; EC 6.5.1.2]
